# Cardiolipin Biosynthesis CL(18:2(9Z,12Z)/14:0/18:1(9Z)/20:2(11Z,14Z)) (SMP0656495)

Organism: Rattus norvegicus
Category: Metabolite Pathway / Metabolic
Propagated by homology from SMP0216689

## Description
Cardiolipin (CL) is an important component of the inner mitochondrial membrane where it constitutes about 20% of the total lipid composition. It is essential for the optimal function of numerous enzymes that are involved in mitochondrial energy metabolism (Wikipedia). Cardiolipin biosynthesis occurs mainly in the mitochondria, but there also exists an alternative synthesis route for CDP-diacylglycerol that takes place in the endoplasmic reticulum. This second route may supplement this pathway. All membrane-localized enzymes are coloured dark green in the image. First, dihydroxyacetone phosphate (or glycerone phosphate) from glycolysis is used by the cytosolic enzyme glycerol-3-phosphate dehydrogenase [NAD(+)] to synthesize sn-glycerol 3-phosphate. Second, the mitochondrial outer membrane enzyme glycerol-3-phosphate acyltransferase esterifies an acyl-group to the sn-1 position of sn-glycerol 3-phosphate to form 1-acyl-sn-glycerol 3-phosphate (lysophosphatidic acid or LPA). Third, the enzyme 1-acyl-sn-glycerol-3-phosphate acyltransferase converts LPA into phosphatidic acid (PA or 1,2-diacyl-sn-glycerol 3-phosphate) by esterifying an acyl-group to the sn-2 position of the glycerol backbone. PA is then transferred to the inner mitochondrial membrane to continue cardiolipin synthesis. Fourth, magnesium-dependent phosphatidate cytidylyltransferase catalyzes the conversion of PA into CDP-diacylglycerol. Fifth, CDP-diacylglycerol--glycerol-3-phosphate 3-phosphatidyltransferase synthesizes phosphatidylglycerophosphate (PGP). Sixth, phosphatidylglycerophosphatase and protein-tyrosine phosphatase dephosphorylates PGP to form phosphatidylglycerol (PG). Last, cardiolipin synthase catalyzes the synthesis of cardiolipin by transferring a phosphatidyl group from a second CDP-diacylglycerol to PG. It requires a divalent metal cation cofactor.

## References
PMID 15057822, PMID 22673903, PMID 15489334, PMID 15632090